Glycolysis/gluconeogenesis in Staphylococcus aureus subsp aureus 21269
Subsystem of AGORA2 Staphylococcus aureus subsp aureus 21269, a genome-scale metabolic model of Staphylococcus aureus subsp aureus 21269, version 2.01. It holds 33 reactions and 32 genes.

1. 6-phospho-beta-glucosidase, EC 3.2.1.86
   H2O + Salicin 6-phosphate → 2-(Hydroxymethyl)phenol + D-Glucose 6-phosphate  (cytosol)
   Genes: SA21269_RS04415
   MetaNetX MNXR68225

2. alpha-D-Glucose 6-phosphate ketol-isomerase, EC 5.3.1.9
   D-Glucose 6-phosphate ⇌ beta-D-glucose 6-phosphate  (cytosol)
   Genes: SA21269_RS06110
   MetaNetX MNXR69084

3. beta-D-Glucose 6-phosphate ketol-isomerase, EC 5.3.1.9
   beta-D-glucose 6-phosphate ⇌ D-Fructose 6-phosphate  (cytosol)
   Genes: SA21269_RS06110
   MetaNetX MNXR82946

4. Phosphofructokinase, EC 2.7.1.11
   ATP + D-Fructose 6-phosphate → ADP + D-Fructose 1,6-bisphosphate + H+  (cytosol)
   Genes: 904749.3.268_22.peg
   MetaNetX MNXR102507

5. Fructose-Bisphosphate Aldolase, EC 4.1.2.13
   D-Fructose 1,6-bisphosphate ⇌ Dihydroxyacetone phosphate + Glyceraldehyde 3-phosphate  (cytosol)
   Genes: 904749.3.2086_4.peg or 904749.3.2687_5.peg
   Rhea 14732; KEGG R01068; MetaNetX MNXR99459

6. Triose-Phosphate Isomerase, EC 5.3.1.1
   Dihydroxyacetone phosphate ⇌ Glyceraldehyde 3-phosphate  (cytosol)
   Genes: 904749.3.1691_45.peg
   KEGG R01015; MetaNetX MNXR104918

7. Glyceraldehyde-3-Phosphate Dehydrogenase, EC 1.2.1.12, 1.2.1.59
   Glyceraldehyde 3-phosphate + NAD+ + phosphate ⇌ 3-Phospho-D-glyceroyl phosphate + H+ + NADH  (cytosol)
   Rhea 10303; KEGG R01061; MetaNetX MNXR100040

8. Acylphosphatase, EC 3.6.1.7
   3-Phospho-D-glyceroyl phosphate + H2O → 3-Phospho-D-glycerate + H+ + phosphate  (cytosol)
   Genes: SA21269_RS12075
   KEGG R01515; MetaNetX MNXR95410

9. Phosphoglycerate Kinase, EC 2.7.2.3
   3-Phospho-D-glycerate + ATP ⇌ 3-Phospho-D-glyceroyl phosphate + ADP  (cytosol)
   Genes: 904749.3.1692_30.peg
   Rhea 14804; KEGG R01512; MetaNetX MNXR102538

10. D-Glyceraldehyde-3-phosphate:NADP+ oxidoreductase(phosphorylating), EC 1.2.1.13, 1.2.1.59
   Glyceraldehyde 3-phosphate + NADP+ + phosphate ⇌ 3-Phospho-D-glyceroyl phosphate + H+ + NADPH  (cytosol)
   Genes: 904749.3.257_15.peg
   MetaNetX MNXR50925

11. Phosphoglycerate Mutase, EC 5.4.2.1, 5.4.2.11, 5.4.2.12
   D-Glycerate 2-phosphate ⇌ 3-Phospho-D-glycerate  (cytosol)
   Genes: 904749.3.1690_34.peg or 904749.3.801_33.peg
   Rhea 15904; KEGG R01518; MetaNetX MNXR102547

12. Fructose-Bisphosphatase, EC 3.1.3.11
   D-Fructose 1,6-bisphosphate + H2O → D-Fructose 6-phosphate + phosphate  (cytosol)
   Genes: 904749.3.1991_9.peg
   MetaNetX MNXR99465

13. Glucose-6-Phosphate Isomerase, EC 5.3.1.9
   D-Glucose 6-phosphate ⇌ D-Fructose 6-phosphate  (cytosol)
   Genes: 904749.3.427_27.peg
   MetaNetX MNXR102535

14. Phosphoglucomutase, EC 5.4.2.2, 5.4.2.5, 5.4.2.8
   D-Glucose 1-phosphate ⇌ D-Glucose 6-phosphate  (cytosol)
   KEGG R08639; MetaNetX MNXR102548

15. Salicin 6 phosphate glucohydrolase, EC 3.2.1.86
   H2O + Salicin 6-phosphate → 2-(Hydroxymethyl)phenol + beta-D-glucose 6-phosphate  (cytosol)
   Genes: SA21269_RS04415
   MetaNetX MNXR54928

16. Arbutin 6-phosphate glucohydrolase, EC 3.2.1.86
   Arbutin 6-phosphate + H2O → D-Glucose 6-phosphate + Hydroquinone  (cytosol)
   Genes: SA21269_RS04415
   MetaNetX MNXR80352

17. Arbutin 6-phosphate glucohydrolase, EC 3.2.1.86
   Arbutin 6-phosphate + H2O → beta-D-glucose 6-phosphate + Hydroquinone  (cytosol)
   Genes: SA21269_RS04415
   MetaNetX MNXR79708

18. alcohol dehydrogenase (ethanol), EC 1.1.1.1, 1.1.1.71
   Ethanol + NAD+ ⇌ Acetaldehyde + H+ + NADH  (cytosol)
   Genes: SA21269_RS12395 or SA21269_RS15820
   Rhea 25293; KEGG R00754; MetaNetX MNXR95725

19. Aldehyde Dehydrogenase (Acetaldehyde, NAD), EC 1.2.1.3, 1.2.1.5
   Acetaldehyde + H2O + NAD+ → Acetate + 2 H+ + NADH  (cytosol)
   Genes: SA21269_RS17780 or SA21269_RS09795
   Rhea 25297; KEGG R00710; MetaNetX MNXR95749

20. Acetyl Coenzyme A Synthetase, EC 6.2.1.1
   Acetate + ATP + CoA → Acetyl-CoA + AMP + Diphosphate  (cytosol)
   Genes: SA21269_RS05375
   Rhea 23179; KEGG R00235; MetaNetX MNXR95413

21. pyruvate dehydrogenase (dihydrolipoamide) reversible, EC 2.3.1.12
   S-Acetyldihydrolipoamide + CoA ⇌ Acetyl-CoA + dihydrolipoamide  (cytosol)
   Genes: SA21269_RS10705
   MetaNetX MNXR55828

22. pyruvate dehydrogenase (dihydrolipoamide dehydrogenase), EC 1.8.1.4
   dihydrolipoamide + NAD+ → H+ + lipoamide + NADH  (cytosol)
   Genes: SA21269_RS16665 or SA21269_RS10700 or SA21269_RS12450
   MetaNetX MNXR55548

23. Thiamin diphosphate carboxylase
   Acetaldehyde + Thiamine diphosphate ⇌ Hydroxy ethyl Thiamin diphosphate  (cytosol)
   Genes: SA21269_RS15630
   MetaNetX MNXR73687

24. aldehyde dehydrogenase D glyceraldehyde NAD
   D-Glyceraldehyde + H2O + NAD+ → D-glycerate + 2 H+ + NADH  (cytosol)
   Genes: SA21269_RS17780 or SA21269_RS09795

25. 6-phospho-beta-glucosidase, EC 3.2.1.86
   6-Phospho-beta-D-glucosyl-(1,4)-D-glucose + H2O → D-Glucose 6-phosphate + D-glucose  (cytosol)
   Genes: SA21269_RS04415
   MetaNetX MNXR93692

26. aldose 1-epimerase (glucose), reversible, EC 5.1.3.3
   beta D-glucose ⇌ D-glucose  (cytosol)
   Genes: SA21269_RS08485
   MetaNetX MNXR93728

27. Hexokinase (D-Glucose:ATP), EC 2.7.1.1, 2.7.1.2
   ATP + D-glucose → ADP + D-Glucose 6-phosphate + H+  (cytosol)
   Genes: SA21269_RS16805
   Rhea 17828; KEGG R00299; MetaNetX MNXR100612

28. Enolase, EC 4.2.1.11
   D-Glycerate 2-phosphate ⇌ H2O + Phosphoenolpyruvate  (cytosol)
   Genes: 904749.3.1689_3.peg
   Rhea 10167; KEGG R00658; MetaNetX MNXR97932

29. Pyruvate Kinase, EC 2.7.1.40
   ADP + H+ + Phosphoenolpyruvate → ATP + Pyruvate  (cytosol)
   Genes: 904749.3.267_36.peg
   Rhea 18160; KEGG R00200; MetaNetX MNXR103371

30. L-Lactate Dehydrogenase, EC 1.1.1.27
   L-lactate + NAD+ ⇌ H+ + NADH + Pyruvate  (cytosol)
   Genes: SA21269_RS14715 or SA21269_RS04555
   Rhea 23447; KEGG R00703; MetaNetX MNXR101040

31. fructose-1-phosphate kinase, EC 2.7.1.56
   ATP + D-Fructose 1-phosphate → ADP + D-Fructose 1,6-bisphosphate + H+  (cytosol)
   Genes: SA21269_RS07885 and SA21269_RS13075
   MetaNetX MNXR2301

32. ATPD-glucose 6-phosphotransferase, EC 2.7.1.1
   ATP + beta D-glucose → ADP + beta-D-glucose 6-phosphate + H+  (cytosol)
   Genes: SA21269_RS16805
   MetaNetX MNXR5673

33. Phosphofructokinase, EC 2.7.1.11
   ATP + D-Tagatose 6-phosphate → ADP + H+ + D-Tagatose 1,6-biphosphate  (cytosol)
   Genes: (SA21269_RS13075 and SA21269_RS07885) or SA21269_RS05185
   MetaNetX MNXR4173